Cardiolipin Biosynthesis CL(15:0/i-19:0/i-22:0/25:0) (SMP0279883)

Organism: Mus musculus
Category: Metabolite Pathway / Metabolic

Summary
Cardiolipin (CL) is an important component of the inner mitochondrial membrane where it constitutes about 20% of the total lipid composition. It is essential for the optimal function of numerous enzymes that are involved in mitochondrial energy metabolism (Wikipedia). Cardiolipin biosynthesis occurs mainly in the mitochondria, but there also exists an alternative synthesis route for CDP-diacylglycerol that takes place in the endoplasmic reticulum. This second route may supplement this pathway. All membrane-localized enzymes are coloured dark green in the image. First, dihydroxyacetone phosphate (or glycerone phosphate) from glycolysis is used by the cytosolic enzyme glycerol-3-phosphate dehydrogenase [NAD(+)] to synthesize sn-glycerol 3-phosphate. Second, the mitochondrial outer membrane enzyme glycerol-3-phosphate acyltransferase esterifies an acyl-group to the sn-1 position of sn-glycerol 3-phosphate to form 1-acyl-sn-glycerol 3-phosphate (lysophosphatidic acid or LPA). Third, the enzyme 1-acyl-sn-glycerol-3-phosphate acyltransferase converts LPA into phosphatidic acid (PA or 1,2-diacyl-sn-glycerol 3-phosphate) by esterifying an acyl-group to the sn-2 position of the glycerol backbone. PA is then transferred to the inner mitochondrial membrane to continue cardiolipin synthesis. Fourth, magnesium-dependent phosphatidate cytidylyltransferase catalyzes the conversion of PA into CDP-diacylglycerol. Fifth, CDP-diacylglycerol--glycerol-3-phosphate 3-phosphatidyltransferase synthesizes phosphatidylglycerophosphate (PGP). Sixth, phosphatidylglycerophosphatase and protein-tyrosine phosphatase dephosphorylates PGP to form phosphatidylglycerol (PG). Last, cardiolipin synthase catalyzes the synthesis of cardiolipin by transferring a phosphatidyl group from a second CDP-diacylglycerol to PG. It requires a divalent metal cation cofactor.

References
PMID 3027100, PMID 3755721, PMID 3015943, PMID 1721057, PMID 16682971, PMID 16141072